Organism: Homo sapiens
Category: Metabolic

## Summary
A triglyceride (TG, triacylglycerol, TAG, or triacylglyceride) is an ester derived from glycerol and three fatty acids. Triglycerides are the main constituents of body fat in humans and other animals, as well as vegetable fat. They are also present in the blood to enable the bidirectional transference of adipose fat and blood glucose from the liver, and are a major component of human skin oils. (Wikipedia) De novo biosynthesis of triglycerides is also known as the phosphatidic acid pathway, and it is mainly associated with the liver and adipose tissue. All membrane-localized enzymes are coloured dark green in the image. First, dihydroxyacetone phosphate (or glycerone phosphate) from glycolysis is used by the cytosolic enzyme glycerol-3-phosphate dehydrogenase [NAD(+)] to synthesize sn-glycerol 3-phosphate. Second, the mitochondrial outer membrane enzyme glycerol-3-phosphate acyltransferase esterifies an acyl-group to the sn-1 position of sn-glycerol 3-phosphate to form 1-acyl-sn-glycerol 3-phosphate (lysophosphatidic acid or LPA). The next three steps are localized to the endoplasmic reticulum membrane. The enzyme 1-acyl-sn-glycerol-3-phosphate acyltransferase converts LPA into phosphatidic acid (1,2-diacyl-sn-glycerol 3-phosphate) by esterifying an acyl-group to the sn-2 position of the glycerol backbone. Next, magnesium-dependent phosphatidate phosphatase catalyzes the conversion of phosphatidic acid into diacylglycerol. Last, the enzyme diacylglycerol O-acyltransferase synthesizes triacylglycerol from diacylglycerol and a fatty acyl-CoA.

## Reactions and transport
1. NADH + Dihydroxyacetone phosphate + Hydrogen Ion => NAD + Glycerol 3-phosphate; catalyst: Glycerol-3-phosphate dehydrogenase [NAD(+)], cytoplasmic (GPD1)
2. Isoeicosanoyl-CoA + Glycerol 3-phosphate => Coenzyme A + LPA(i-20:0/0:0); catalyst: Glycerol-3-phosphate acyltransferase 1, mitochondrial (GPAM)
3. LPA(i-20:0/0:0) + Isononadecanoyl-CoA => Coenzyme A + PA(i-20:0/i-19:0); catalyst: 1-acyl-sn-glycerol-3-phosphate acyltransferase alpha (AGPAT1)
4. Water + PA(i-20:0/i-19:0) => DG(i-20:0/i-19:0/0:0) + Phosphate; catalyst: Phosphatidate phosphatase LPIN1 (LPIN1)
5. DG(i-20:0/i-19:0/0:0) + Decanoyl-CoA => Coenzyme A + TG(i-20:0/i-19:0/10:0); catalyst: Diacylglycerol O-acyltransferase 1 (DGAT1)

## Linked pathways
Glycolysis via Dihydroxyacetone phosphate

## Proteins
Glycerol-3-phosphate acyltransferase 1, mitochondrial (GPAM, Q9HCL2); Glycerol-3-phosphate dehydrogenase [NAD(+)], cytoplasmic (GPD1, P21695); 1-acyl-sn-glycerol-3-phosphate acyltransferase alpha (AGPAT1, Q99943); Diacylglycerol O-acyltransferase 1 (DGAT1, O75907); Phosphatidate phosphatase LPIN1 (LPIN1, Q14693)

## Metabolites
Coenzyme A; DG(i-20:0/i-19:0/0:0); Decanoyl-CoA; Dihydroxyacetone phosphate; Glycerol 3-phosphate; Hydrogen Ion; Isoeicosanoyl-CoA; Isononadecanoyl-CoA; LPA(i-20:0/0:0); NAD; NADH; PA(i-20:0/i-19:0); Phosphate; TG(i-20:0/i-19:0/10:0); Water

## References
PMID 18238778, PMID 21873652, PMID 16214399, PMID 8944226, PMID 24549054, PMID 7772607, PMID 14702039, PMID 17974005

Pathway: De Novo Triacylglycerol Biosynthesis TG(i-20:0/i-19:0/10:0) (SMP0040562, PW041466)